AGORA2 Escherichia coli 94 0618: Vitamin B2 metabolism
Organism: Escherichia coli 94 0618
15 reactions and 20 genes.

reaction | equation | compartment | EC | gene rule | PMID
3,4-Dihydroxy-2-butanone-4-phosphate synthase | D-ribulose 5-phosphate(2-) → 3,4-dihydroxy-2-butanone 4-phosphate + Formate + H+ | cytosol | 4.1.99.12 | 1005405.3.3838_6.peg | -
riboflavin synthase | 4-(1-D-Ribitylamino)-5-aminouracil + 3,4-dihydroxy-2-butanone 4-phosphate → 6,7-Dimethyl-8-(1-D-ribityl)lumazine + 2 H2O + phosphate | cytosol | 2.5.1.9 | 1005405.3.573_8.peg | -
riboflavin synthase | 2 6,7-Dimethyl-8-(1-D-ribityl)lumazine → 4-(1-D-Ribitylamino)-5-aminouracil + Riboflavin | cytosol | 2.5.1.9 | 1005405.3.2243_10.peg | -
Riboflavin Kinase | ATP + Riboflavin → ADP + FMN + H+ | cytosol | 2.7.1.26 | 1005405.3.112_19_17.peg | -
Acid Phosphatase (FMN) | FMN + H2O → phosphate + Riboflavin | cytosol | 3.1.3.2 | WP_000985542.1 or WP_000114286.1 | -
FMN Adenylyltransferase | ATP + FMN + H+ → FAD + Diphosphate | cytosol | 2.7.7.2 | 1005405.3.112_19_17.peg | -
FMN reductase | FMN + H+ + NADH → Reduced FMN + NAD+ | cytosol | 1.5.1.29 | WP_001028088.1 or BD84_RS19335 | -
diaminohydroxyphosphoribosylaminopryrimidine deaminase (25drapp) | 2,5-Diamino-6-(ribosylamino)-4-(3H)-pyrimidinone 5-phosphate + H2O + H+ → 5-Amino-6-(5-phosphoribosylamino)uracil + Ammonium | cytosol | 3.5.4.26 | 1005405.3.572_2_5.peg | -
5-amino-6-(5-phosphoribosylamino)uracil reductase | 5-Amino-6-(5-phosphoribosylamino)uracil + H+ + NADPH → 5-Amino-6-(5-phosphoribitylamino)uracil + NADP+ | cytosol | 1.1.1.193 | 1005405.3.572_2_5.peg | -
pyrimidine phosphatase | 5-Amino-6-(5-phosphoribitylamino)uracil + H2O → 4-(1-D-Ribitylamino)-5-aminouracil + phosphate | cytosol | 3.1.3.- | WP_001302045.1 | -
Ferroxidase | 4 Fe2+ + 4 H+ + O2 → 4 Fe3+ + 2 H2O | cytosol | 1.16.3.1 | BD84_RS19975 | -
GTP cyclohydrolase II | GTP + 3 H2O → 2,5-Diamino-6-hydroxy-4-(5-phosphoribosylamino)-pyrimidine + Formate + 2 H+ + Diphosphate | cytosol | 3.5.4.25 | 1005405.3.1847.peg | -
diaminohydroxyphosphoribosylaminopyrimidine deaminase | 2,5-Diamino-6-hydroxy-4-(5-phosphoribosylamino)-pyrimidine + H2O + H+ → 5-Amino-6-(5-phosphoribosylamino)uracil + Ammonium | cytosol | 3.5.4.26 | (BD84_RS22075 and BD84_RS22075) or (BD84_RS07690 or WP_000012247.1) | -
GTP diphosphokinase | ATP + GTP → AMP + Guanosine 3-diphosphate 5-triphosphate + H+ | cytosol | 2.7.6.5 | BD84_RS08215 or BD84_RS03910 or WP_000226815.1 | -
5-Nucleotidase (dTMP) | H2O + NMN → phosphate + N-Ribosylnicotinamide | cytosol | 3.1.3.35, 3.1.3.5, 3.1.3.89 | BD84_RS21740 or BD84_RS01690 | -